L-histidine degradation I in an organism or community that the file does not name
Subsystem of GCA_000011065.1 (dienerlab/2026_strain_course), a genome-scale metabolic model of an organism or community that the file does not name. It holds 3 reactions and 3 genes.

1. L-histidine ammonia-lyase (urocanate-forming) (rxn00867_c0), EC 4.3.1.3
   L-Histidine => NH3 + Urocanate  (cytosol)
   Genes: AE015928_1_2743 or AE015928_1_2745

2. 4,5-Dihydro-4-oxo-5-imidazolepropanoate hydro-lyase (rxn02085_c0), EC 4.2.1.49
   H2O + Urocanate => H+ + 4-Imidazolone-5-propanoate  (cytosol)
   Genes: AE015928_1_2747

3. 4-imidazolone-5-propanoate amidohydrolase (rxn01642_c0), EC 3.5.2.7
   H+ + H2O + 4-Imidazolone-5-propanoate => N-Formimino-L-glutamate  (cytosol)
   Genes: AE015928_1_2745

Genes: AE015928_1_2743, AE015928_1_2745, AE015928_1_2747